Glycine, serine and threonine metabolism in Anaerococcus tetradius
Subsystem of 33036.3 (emmamglass/ProbioticsAndWomensHealth), a genome-scale metabolic model of Anaerococcus tetradius. It holds 13 reactions and 11 genes.
The model file names no subsystems; reactions are grouped by the subsystem or pathway that their identifiers have in BiGG, VMH, KEGG or MetaCyc, so a group may be only a fragment of its pathway.
Gene identifiers with a prefix, such as cfn:CFAL_02435, appear to be sequence matches in KEGG and can belong to other species.

- Creatine + H2O => Urea + Sarcosine in the cytosol. Creatine amidinohydrolase (EC 3.5.3.3), encoded by cfn:CFAL_02435.
- H2O + O2 + Sarcosine => Formaldehyde + H2O2 + Glycine in the cytosol. SARCOX-RXN (EC 1.5.3.1), encoded by ctc:CTC_02435.
- L-Allothreonine <=> Glycine + Acetaldehyde in the cytosol. Rxn0-5234.M.Chlamyexp.L-Allo-Threonine (EC 4.1.2.48, 4.1.2.49, 4.1.2.5), encoded by apr:Apre_0300.
- L-Threonine <=> Glycine + Acetaldehyde in the cytosol. Threonine Aldolase (EC 4.1.2.5), encoded by apr:Apre_0300.
- O-Phospho-L-homoserine + H2O => Phosphate + L-Threonine in the cytosol. O-Phospho-L-homoserine phospho-lyase (adding water) (EC 4.2.3.1, 4.2.99.2), encoded by tsl:A3L11_05310.
- L-Threonine => NH3 + 2-Oxobutyrate in the cytosol. L-serine dehydratase (EC 4.3.1.19), encoded by apr:Apre_1062.
- phosphoserine + H2O => Phosphate + L-Serine in the cytosol. L-O-Phosphoserine phosphohydrolase (EC 3.1.3.3), encoded by the:GQS_09700.
- L-Serine => Pyruvate + NH3 in the cytosol. L-Serine Ammonia-Lyase (EC 4.2.1.13, 4.3.1.17, 4.3.1.19), encoded by apr:Apre_1062 or apr:Apre_0098 or apr:Apre_0097.
- L-Serine + H+ + H2S <=> H2O + L-Cysteine in the cytosol. L-Serine Hydro-Lyase (Adding Hydrogen Sulfide, L-Cysteine-Forming) (EC 4.2.1.22), encoded by ial:IALB_2142.
- L-Serine + Homocysteine <=> H2O + (2R)-2-azaniumyl-4-{[(2R)-2-azaniumyl-2-carboxylatoethyl]sulfanyl}butanoate in the cytosol. CYSTATHIONINE-BETA-SYNTHASE-RXN (EC 4.2.1.22), encoded by ial:IALB_2142.
- NAD + 3-Phosphoglycerate <=> 3-Phosphonooxypyruvate + NADH + H+ in the cytosol. Phosphoglycerate Dehydrogenase (EC 1.1.1.95), encoded by dpm:FNV33_00895.
- ATP + L-Aspartate <=> 4-Phospho-L-aspartate + ADP in the cytosol. ATP:L-aspartate 4-phosphotransferase (EC 2.7.2.4), no gene assigned.
- 4-Phospho-L-aspartate + NADPH + H+ <=> L-Aspartate4-semialdehyde + NADP + Phosphate in the cytosol. Aspartate-Semialdehyde Dehydrogenase (EC 1.2.1.11), encoded by kci:CKCE_0405.